A KEGG organism pathway
Organism: Streptomyces malaysiensis subsp. malaysiensis DSM 4137 (Prokaryotes > Bacteria > Actinomycetota > Streptomyces)
Genes are placed on KEGG's reference pathway by orthology. The organism may not use every step.

Reaction sequence 1:
Step 1: Pimeloyl-[acyl-carrier protein] => 8-Amino-7-oxononanoate. Pimeloyl-[acyl-carrier protein] + L-Alanine <=> 8-Amino-7-oxononanoate + Acyl-carrier protein + CO2 (R10124, EC 2.3.1.47). Catalysed by 8-amino-7-oxononanoate synthase: SMALA_6866.
Step 2: New starting compound: Pimeloyl-CoA => 8-Amino-7-oxononanoate. Pimeloyl-CoA + L-Alanine <=> 8-Amino-7-oxononanoate + CoA + CO2 (R03210, EC 2.3.1.47). Catalysed by 8-amino-7-oxononanoate synthase: SMALA_6866.
Step 3: 8-Amino-7-oxononanoate => 7,8-Diaminononanoate. S-Adenosyl-L-methionine + 8-Amino-7-oxononanoate <=> S-Adenosyl-4-methylthio-2-oxobutanoate + 7,8-Diaminononanoate (R03231, EC 2.6.1.62). Catalysed by adenosylmethionine---8-amino-7-oxononanoate aminotransferase: SMALA_6864.
Step 4: 7,8-Diaminononanoate => Dethiobiotin. ATP + 7,8-Diaminononanoate + CO2 <=> ADP + Orthophosphate + Dethiobiotin (R03182, EC 6.3.3.3). Catalysed by dethiobiotin synthetase: SMALA_6863.
Step 5: Dethiobiotin => Biotin. Dethiobiotin + Sulfur donor + 2 S-Adenosyl-L-methionine + 2 e- + 2 H+ <=> Biotin + 2 L-Methionine + 2 5'-Deoxyadenosine (R01078, EC 2.8.1.6). Catalysed by biotin synthase: SMALA_6865.

Reaction sequence 2 (genes listed for only part of it):
Step 1: Malonyl-[acyl-carrier protein] => Malonyl-[acp] methyl ester. Reaction R09543. No gene is listed for this step.
Step 2: Malonyl-[acp] methyl ester => 3-Ketoglutaryl-[acp] methyl ester. Malonyl-[acp] methyl ester + Malonyl-[acyl-carrier protein] <=> 3-Ketoglutaryl-[acp] methyl ester + CO2 + Acyl-carrier protein (R10115, EC 2.3.1.179). Catalysed by 3-oxoacyl-[acyl-carrier-protein] synthase II: SMALA_5805, SMALA_5807, SMALA_2385, SMALA_2909, SMALA_2910, SMALA_2912, SMALA_2913, SMALA_2914, SMALA_8112, SMALA_8113, SMALA_8114, SMALA_2904, SMALA_8115.
Step 3: 3-Ketoglutaryl-[acp] methyl ester => 3-Hydroxyglutaryl-[acp] methyl ester. 3-Ketoglutaryl-[acp] methyl ester + NADPH + H+ <=> 3-Hydroxyglutaryl-[acp] methyl ester + NADP+ (R10116, EC 1.1.1.100). Catalysed by 3-oxoacyl-[acyl-carrier protein] reductase: SMALA_8277, SMALA_0632, SMALA_2868, SMALA_5814, SMALA_0348, SMALA_1219, SMALA_1794, SMALA_2765, SMALA_0546, SMALA_2899, SMALA_7149, SMALA_8109, SMALA_8123, SMALA_8046, SMALA_4673.
Step 4: 3-Hydroxyglutaryl-[acp] methyl ester => Enoylglutaryl-[acp] methyl ester. 3-Hydroxyglutaryl-[acp] methyl ester <=> Enoylglutaryl-[acp] methyl ester + H2O (R10117, EC 4.2.1.59). Catalysed by 3-hydroxyacyl-[acyl-carrier-protein] dehydratase: SMALA_5812, SMALA_5813, SMALA_2900, SMALA_2901, SMALA_8110, SMALA_8111.
Step 5: Enoylglutaryl-[acp] methyl ester => Glutaryl-[acp] methyl ester. Reaction R10118. No gene is listed for this step.
Step 6: Glutaryl-[acp] methyl ester => 3-Ketopimeloyl-[acp] methyl ester. Glutaryl-[acp] methyl ester + Malonyl-[acyl-carrier protein] <=> 3-Ketopimeloyl-[acp] methyl ester + CO2 + Acyl-carrier protein (R10119, EC 2.3.1.179). Catalysed by 3-oxoacyl-[acyl-carrier-protein] synthase II: SMALA_5805, SMALA_5807, SMALA_2385, SMALA_2909, SMALA_2910, SMALA_2912, SMALA_2913, SMALA_2914, SMALA_8112, SMALA_8113, SMALA_8114, SMALA_2904, SMALA_8115.
Step 7: 3-Ketopimeloyl-[acp] methyl ester => 3-Hydroxypimeloyl-[acp] methyl ester. 3-Ketopimeloyl-[acp] methyl ester + NADPH + H+ <=> 3-Hydroxypimeloyl-[acp] methyl ester + NADP+ (R10120, EC 1.1.1.100). Catalysed by 3-oxoacyl-[acyl-carrier protein] reductase: SMALA_8277, SMALA_0632, SMALA_2868, SMALA_5814, SMALA_0348, SMALA_1219, SMALA_1794, SMALA_2765, SMALA_0546, SMALA_2899, SMALA_7149, SMALA_8109, SMALA_8123, SMALA_8046, SMALA_4673.
Step 8: 3-Hydroxypimeloyl-[acp] methyl ester => Enoylpimeloyl-[acp] methyl ester. 3-Hydroxypimeloyl-[acp] methyl ester <=> Enoylpimeloyl-[acp] methyl ester + H2O (R10121, EC 4.2.1.59). Catalysed by 3-hydroxyacyl-[acyl-carrier-protein] dehydratase: SMALA_5812, SMALA_5813, SMALA_2900, SMALA_2901, SMALA_8110, SMALA_8111.
Step 9: Enoylpimeloyl-[acp] methyl ester => Pimeloyl-[acyl-carrier protein] methyl ester. Reaction R10122. No gene is listed for this step.
Step 10: Pimeloyl-[acyl-carrier protein] methyl ester => Pimeloyl-[acyl-carrier protein]. Reaction R09725. No gene is listed for this step.

Further reactions:
- 8-Amino-7-(carboxyamino)nonanoate => Dethiobiotin. 8-Amino-7-(carboxyamino)nonanoate + ATP <=> Dethiobiotin + ADP + Orthophosphate (R12934, EC 6.3.3.3). Catalysed by dethiobiotin synthetase: SMALA_6863.
- Biotin => Biotinyl-5'-AMP. ATP + Biotin <=> Diphosphate + Biotinyl-5'-AMP (R01074, EC 6.3.4.15). Catalysed by BirA family transcriptional regulator, biotin operon repressor / biotin---[acetyl-CoA-carboxylase] ligase: SMALA_3229.
- Biotinyl-5'-AMP => Holo-[carboxylase]. Biotinyl-5'-AMP + Apo-[carboxylase] <=> AMP + Holo-[carboxylase] (R05145, EC 6.3.4.15). Catalysed by BirA family transcriptional regulator, biotin operon repressor / biotin---[acetyl-CoA-carboxylase] ligase: SMALA_3229.

This pathway is Biotin metabolism - Streptomyces malaysiensis subsp. malaysiensis DSM 4137.
KEGG pathway smal00780
Class: Metabolism > Metabolism of cofactors and vitamins

Biotin (vitamin H or vitamin B7) is the essential cofactor of biotin-dependent carboxylases, such as pyruvate carboxylase and acetyl-CoA carboxylase. Mammals cannot synthesize biotin, while in bacteria, fungi, and plants it is synthesized from pimelate thioester through different pathways. In E. coli and many organisms, pimelate thioester is derived from malonyl-ACP. The pathway starts with the methylation to malonyl-ACP methyl ester, followed by the fatty acid chain elongation cycle to form pimeloyl-ACP methyl ester, which is then demethylated to form pimeloyl-ACP. Pimeloyl-ACP is converted to biotin through the final four steps in the biotin bicyclic ring assembly, which are conserved among biotin-producing organisms. In B. subtilis, biotin is derived from pimeloyl-ACP formed by oxidative cleavage of long-chain acyl-ACPs. Some bacteria synthesize biotin from pimeloyl-CoA derived from pimelate. Biotin is covalently attached to biotin-dependent carboxylase by biotin protein ligase, also known as holocarboxylase synthase in mammals, to form an active holocarboxylase. After degradation of the biotinylated carboxylase into biocytin, it is further degraded by biotinidase to release free biotin, which is recycled in holocarboxylase synthesis. Biotin is catabolized by beta-oxidation of the valeric acid side chain or oxidation of sulfur in the heterocyclic ring.

Modules complete in this genome:
- Biotin biosynthesis, pimeloyl-ACP/CoA => biotin (M00123)
